AGORA 1.03 Escherichia coli O157:H7 str. Sakai: Terpenoid backbone biosynthesis
Organism: Escherichia coli O157:H7 str. Sakai
14 reactions and 8 genes.

1. 1-deoxy-D-xylulose 5-phosphate synthase (DXPS), EC 2.2.1.7
   Glyceraldehyde 3-phosphate + H+ + pyruvate → CO2 + 1-deoxy-D-xylulose 5-phosphate  (cytosol)
   Genes: 386585.9.peg.574

2. 1-deoxy-D-xylulose reductoisomerase, reversible (DXPRIr)
   1-deoxy-D-xylulose 5-phosphate + H+ + NADPH ⇌ 2-C-methyl-D-erythritol 4-phosphate + NADP+  (cytosol)
   Genes: 386585.9.peg.277

3. 2-C-methyl-D-erythritol 4-phosphate cytidylyltransferase (MEPCT), EC 2.7.7.60
   2-C-methyl-D-erythritol 4-phosphate + CTP + H+ → 4-(cytidine 5-diphospho)-2-C-methyl-D-erythritol + Diphosphate  (cytosol)
   Genes: 386585.9.peg.3764

4. 4-(cytidine 5-diphospho)-2-C-methyl-D-erythritol kinase (CDPMEK), EC 2.7.1.148
   4-(cytidine 5-diphospho)-2-C-methyl-D-erythritol + ATP → 2-phospho-4-(cytidine 5-diphospho)-2-C-methyl-D-erythritol + ADP + H+  (cytosol)
   Genes: 386585.9.peg.1811

5. 2-C-methyl-D-erythritol 2,4-cyclodiphosphate synthase (MECDPS), EC 4.6.1.12
   2-phospho-4-(cytidine 5-diphospho)-2-C-methyl-D-erythritol → 2-C-methyl-D-erythritol 2,4-cyclodiphosphate + CMP  (cytosol)
   Genes: 386585.9.peg.3763

6. 2C-methyl-D-erythritol 2,4 cyclodiphosphate dehydratase (MECDPDH2)
   2-C-methyl-D-erythritol 2,4-cyclodiphosphate + NADH → 1-hydroxy-2-methyl-2-(E)-butenyl 4-diphosphate + H2O + NAD+  (cytosol)
   Genes: 386585.9.peg.3528

7. 1-hydroxy-2-methyl-2-(E)-butenyl 4-diphosphate reductase (dmpp) (DMPPS), EC 1.17.1.2
   1-hydroxy-2-methyl-2-(E)-butenyl 4-diphosphate + H+ + NADH → Dimethylallyl diphosphate + H2O + NAD+  (cytosol)
   Genes: 386585.9.peg.127

8. 4-hydroxy-3-methylbut-2-enyl diphosphate reductase (NADP), reversible (DMPPS2r)
   1-hydroxy-2-methyl-2-(E)-butenyl 4-diphosphate + H+ + NADPH ⇌ Dimethylallyl diphosphate + H2O + NADP+  (cytosol)
   Genes: 386585.9.peg.127

9. 1-hydroxy-2-methyl-2-(E)-butenyl 4-diphosphate reductase (ipdp) (IPDPS), EC 1.17.1.2
   1-hydroxy-2-methyl-2-(E)-butenyl 4-diphosphate + H+ + NADH → H2O + Isopentenyl diphosphate + NAD+  (cytosol)
   Genes: 386585.9.peg.127

10. geranylgeranyltranstransferase (GGTT), EC 2.5.1.81
   2-trans,6-trans,10-trans-geranylgeranyl diphosphate(3-) + Isopentenyl diphosphate → all-trans-Pentaprenyl diphosphate + Diphosphate  (cytosol)
   Genes: 386585.9.peg.4245

11. trans-pentaprenyltranstransferase (PPTT), EC 2.5.1.-
   Isopentenyl diphosphate + all-trans-Pentaprenyl diphosphate → all-trans-Hexaprenyl diphosphate + Diphosphate  (cytosol)
   Genes: 386585.9.peg.4245

12. trans-hexaprenyltranstransferase (HEXTT), EC 2.5.1.-
   all-trans-Hexaprenyl diphosphate + Isopentenyl diphosphate → all-trans-Heptaprenyl diphosphate + Diphosphate  (cytosol)
   Genes: 386585.9.peg.4245

13. all-trans-Heptaprenyltransferase (HETT)
   all-trans-Heptaprenyl diphosphate + Isopentenyl diphosphate → all-trans-Octaprenyl diphosphate + Diphosphate  (cytosol)
   Genes: 386585.9.peg.4245

14. isopentenyl-diphosphateNAD(P)+ oxidoreductase (IPDPS2)
   1-hydroxy-2-methyl-2-(E)-butenyl 4-diphosphate + H+ + NADPH → H2O + Isopentenyl diphosphate + NADP+  (cytosol)
   Genes: 386585.9.peg.127

Genes: 386585.9.peg.1811, 386585.9.peg.127, 386585.9.peg.277, 386585.9.peg.574, 386585.9.peg.4245, 386585.9.peg.3528, 386585.9.peg.3763, 386585.9.peg.3764